Cysteine metabolism in Chlamydomonas reinhardtii
Subsystem of all_models_refined (auz107/DS_Lab), a genome-scale metabolic model of Chlamydomonas reinhardtii. It holds 12 reactions and 17 genes.

1. cystathionine beta-lyase, cystine, EC 4.4.1.1, 4.4.1.8, 4.4.1.
   H2O + L-Cystine → Ammonium + Pyruvate + Thiocysteine  (chloroplast)
   Genes: CRv4_Au5.s16.g6444.t1

2. cystathionine beta-lyase, EC 4.4.1.1, 4.4.1.28, 4.4.1.8
   H+ + Hydrogen sulfide + Ammonium + Pyruvate → L-Cysteine + H2O  (chloroplast)
   Genes: CRv4_Au5.s16.g6444.t1

3. cysteine dioxygenase, EC 1.13.11.20
   L-Cysteine + O2 → 3-Sulfino-L-alanine + H+  (chloroplast)
   Genes: CRv4_Au5.s3.g10432.t1 or CRv4_Au5.s3.g10641.t1

4. aspartate aminotransferase, glutamate forming, EC 2.6.1.1
   3-Sulfino-L-alanine + 2-Oxoglutarate → 3-Sulfinopyruvate + L-Glutamate  (chloroplast)
   Genes: CRv4_Au5.s2.g8757.t1 or CRv4_Au5.s2.g9246.t1

5. aspartate aminotransferase, cysteate forming, EC 2.6.1.1
   2-Oxoglutarate + L-Cysteate ⇌ 3-Sulfopyruvate + L-Glutamate  (chloroplast)
   Genes: CRv4_Au5.s2.g8757.t1 or CRv4_Au5.s2.g9246.t1

6. aspartate aminotransferase, cysteine forming, mitochondria, EC 2.6.1.1, 2.6.1.3
   L-Glutamate + Mercaptopyruvate → 2-Oxoglutarate + L-Cysteine  (chloroplast)
   Genes: CRv4_Au5.s2.g8757.t1 or CRv4_Au5.s2.g9246.t1 or CRv4_Au5.s6.g12556.t1

7. cysteine synthase, EC 2.5.1.47, 2.5.1.65
   O-Acetyl-L-serine + Hydrogen sulfide → Acetate + L-Cysteine  (chloroplast)
   Genes: CRv4_Au5.s16.g6345.t1 or CRv4_Au5.s16.g6764.t2 or CRv4_Au5.s3.g10608.t1 or CRv4_Au5.s8.g14815.t1

8. cysteine synthase, thioredoxin
   O-Acetyl-L-serine + Reduced thioredoxin + Thiosulfate → Acetate + L-Cysteine + H+ + HSO3- + Oxidized thioredoxin  (chloroplast)
   Genes: (CRv4_Au5.s23.g9860.t1 and CRv4_Au5.s8.g14815.t1) or (CRv4_Au5.s23.g9860.t1 and CRv4_Au5.s16.g6345.t1) or (CRv4_Au5.s23.g9860.t1 and CRv4_Au5.s3.g10608.t1) or (CRv4_Au5.s23.g9860.t1 and CRv4_Au5.s16.g6764.t2) or (CRv4_Au5.s5.g12205.t1 and CRv4_Au5.s8.g14815.t1) or (CRv4_Au5.s5.g12205.t1 and CRv4_Au5.s16.g6345.t1) or (CRv4_Au5.s5.g12205.t1 and CRv4_Au5.s3.g10608.t1) or (CRv4_Au5.s5.g12205.t1 and CRv4_Au5.s16.g6764.t2) or (CRv4_Au5.s5.g12205.t2 and CRv4_Au5.s8.g14815.t1) or (CRv4_Au5.s5.g12205.t2 and CRv4_Au5.s16.g6345.t1) or (CRv4_Au5.s5.g12205.t2 and CRv4_Au5.s3.g10608.t1) or (CRv4_Au5.s5.g12205.t2 and CRv4_Au5.s16.g6764.t2) or (CRv4_Au5.s14.g5492.t1 and CRv4_Au5.s8.g14815.t1) or (CRv4_Au5.s14.g5492.t1 and CRv4_Au5.s16.g6345.t1) or (CRv4_Au5.s14.g5492.t1 and CRv4_Au5.s3.g10608.t1) or (CRv4_Au5.s14.g5492.t1 and CRv4_Au5.s16.g6764.t2) or (CRv4_Au5.s10.g563.t1 and CRv4_Au5.s8.g14815.t1) or (CRv4_Au5.s10.g563.t1 and CRv4_Au5.s16.g6345.t1) or (CRv4_Au5.s10.g563.t1 and CRv4_Au5.s3.g10608.t1) or (CRv4_Au5.s10.g563.t1 and CRv4_Au5.s16.g6764.t2)

9. cysteine---tRNA ligase
   ATP + L-Cysteine + tRNA(Cys) → AMP + L-Cysteinyl-tRNA(Cys) + Diphosphate  (cytosol)
   Genes: CRv4_Au5.s3.g10547.t1 or CRv4_Au5.s23.g9855.t1

10. aspartate aminotransferase, cysteate forming, mitochondria
   2-Oxoglutarate + L-Cysteate ⇌ 3-Sulfopyruvate + L-Glutamate  (mitochondrion)
   Genes: CRv4_Au5.s2.g8757.t1 or CRv4_Au5.s2.g9246.t1 or CRv4_Au5.s6.g12556.t1

11. aspartate aminotransferase, cysteine forming, EC 2.6.1.1, 2.6.1.3
   L-Glutamate + Mercaptopyruvate → 2-Oxoglutarate + L-Cysteine  (mitochondrion)
   Genes: CRv4_Au5.s2.g8757.t1 or CRv4_Au5.s2.g9246.t1

12. aspartate aminotransferase, glutamate forming, mitochondria, EC 2.6.1.1
   3-Sulfino-L-alanine + 2-Oxoglutarate → 3-Sulfinopyruvate + L-Glutamate  (mitochondrion)
   Genes: CRv4_Au5.s2.g8757.t1 or CRv4_Au5.s2.g9246.t1 or CRv4_Au5.s6.g12556.t1